Pathway: Fatty acid metabolism - Pseudomonas azotoformans
KEGG pathway pazo01212
Organism: Pseudomonas azotoformans (Prokaryotes > Bacteria > other Gammaproteobacteria > Pseudomonas)
Derived from the reference map by orthology, which does not show that the pathway is active here.
Class: Pathway map

Fatty acid biosynthesis, elongation (module M00083, complete in this genome):
1. Acetyl-[acyl-carrier protein] + Malonyl-[acyl-carrier protein] => Acetoacetyl-[acp]. Acetyl-[acyl-carrier protein] + Malonyl-[acyl-carrier protein] <=> Acetoacetyl-[acp] + CO2 + Acyl-carrier protein (R04355, EC 2.3.1.179, 2.3.1.41). Catalysed by 3-oxoacyl-[acyl-carrier-protein] synthase I: AYR47_09310; 3-oxoacyl-[acyl-carrier-protein] synthase II: AYR47_09295, AYR47_30315.
2. Acetoacetyl-[acp] => (3R)-3-Hydroxybutanoyl-[acyl-carrier protein]. (3R)-3-Hydroxybutanoyl-[acyl-carrier protein] + NADP+ <=> Acetoacetyl-[acp] + NADPH + H+ (R04533, EC 1.1.1.100). Catalysed by 3-oxoacyl-[acyl-carrier protein] reductase: AYR47_08310, fabG (AYR47_09300), fabG (AYR47_10450), AYR47_12675, AYR47_17160, fabG (AYR47_24095), AYR47_25190, AYR47_25200, AYR47_26170, AYR47_26840, AYR47_30000, fabG (AYR47_30325).
3. (3R)-3-Hydroxybutanoyl-[acyl-carrier protein] => But-2-enoyl-[acyl-carrier protein]. (3R)-3-Hydroxybutanoyl-[acyl-carrier protein] <=> But-2-enoyl-[acyl-carrier protein] + H2O (R04428, EC 4.2.1.59). Catalysed by 3-hydroxyacyl-[acyl-carrier protein] dehydratase / trans-2-decenoyl-[acyl-carrier protein] isomerase: AYR47_16340; 3-hydroxyacyl-[acyl-carrier-protein] dehydratase: AYR47_13610.
4. But-2-enoyl-[acyl-carrier protein] => Butyryl-[acp]. Butyryl-[acp] + NAD+ <=> But-2-enoyl-[acyl-carrier protein] + NADH + H+ (R04429, EC 1.3.1.9). Catalysed by enoyl-[acyl-carrier protein] reductase / trans-2-enoyl-CoA reductase (NAD+): AYR47_15255.
5. Butyryl-[acp] + Malonyl-[acyl-carrier protein] => 3-Oxohexanoyl-[acp]. Butyryl-[acp] + Malonyl-[acyl-carrier protein] <=> 3-Oxohexanoyl-[acp] + CO2 + Acyl-carrier protein (R04952, EC 2.3.1.179, 2.3.1.41). Catalysed by 3-oxoacyl-[acyl-carrier-protein] synthase I: AYR47_09310; 3-oxoacyl-[acyl-carrier-protein] synthase II: AYR47_09295, AYR47_30315.
6. 3-Oxohexanoyl-[acp] => (3R)-3-Hydroxyhexanoyl-[acyl-carrier protein]. (3R)-3-Hydroxyhexanoyl-[acyl-carrier protein] + NADP+ <=> 3-Oxohexanoyl-[acp] + NADPH + H+ (R04953, EC 1.1.1.100). Catalysed by 3-oxoacyl-[acyl-carrier protein] reductase: AYR47_08310, fabG, AYR47_12675, AYR47_17160, AYR47_25190, AYR47_25200, AYR47_26170, AYR47_26840, AYR47_30000.
7. (3R)-3-Hydroxyhexanoyl-[acyl-carrier protein] => trans-Hex-2-enoyl-[acp]. (3R)-3-Hydroxyhexanoyl-[acyl-carrier protein] <=> trans-Hex-2-enoyl-[acp] + H2O (R04954, EC 4.2.1.59). Catalysed by 3-hydroxyacyl-[acyl-carrier protein] dehydratase / trans-2-decenoyl-[acyl-carrier protein] isomerase: AYR47_16340; 3-hydroxyacyl-[acyl-carrier-protein] dehydratase: AYR47_13610.
8. trans-Hex-2-enoyl-[acp] => Hexanoyl-[acp]. Hexanoyl-[acp] + NAD+ <=> trans-Hex-2-enoyl-[acp] + NADH + H+ (R04955, EC 1.3.1.9). Catalysed by enoyl-[acyl-carrier protein] reductase / trans-2-enoyl-CoA reductase (NAD+): AYR47_15255.
9. Hexanoyl-[acp] + Malonyl-[acyl-carrier protein] => 3-Oxooctanoyl-[acp]. Hexanoyl-[acp] + Malonyl-[acyl-carrier protein] <=> 3-Oxooctanoyl-[acp] + CO2 + Acyl-carrier protein (R04957, EC 2.3.1.179, 2.3.1.41). Catalysed by 3-oxoacyl-[acyl-carrier-protein] synthase I: AYR47_09310; 3-oxoacyl-[acyl-carrier-protein] synthase II: AYR47_09295, AYR47_30315.
10. 3-Oxooctanoyl-[acp] => (3R)-3-Hydroxyoctanoyl-[acyl-carrier protein]. (3R)-3-Hydroxyoctanoyl-[acyl-carrier protein] + NADP+ <=> 3-Oxooctanoyl-[acp] + NADPH + H+ (R04536, EC 1.1.1.100). Catalysed by 3-oxoacyl-[acyl-carrier protein] reductase: AYR47_08310, fabG, AYR47_12675, AYR47_17160, AYR47_25190, AYR47_25200, AYR47_26170, AYR47_26840, AYR47_30000.
11. (3R)-3-Hydroxyoctanoyl-[acyl-carrier protein] => trans-Oct-2-enoyl-[acp]. (3R)-3-Hydroxyoctanoyl-[acyl-carrier protein] <=> trans-Oct-2-enoyl-[acp] + H2O (R04537, EC 4.2.1.59). Catalysed by 3-hydroxyacyl-[acyl-carrier protein] dehydratase / trans-2-decenoyl-[acyl-carrier protein] isomerase: AYR47_16340; 3-hydroxyacyl-[acyl-carrier-protein] dehydratase: AYR47_13610.
12. trans-Oct-2-enoyl-[acp] => Octanoyl-[acp]. Octanoyl-[acp] + NAD+ <=> trans-Oct-2-enoyl-[acp] + NADH + H+ (R04958, EC 1.3.1.9). Catalysed by enoyl-[acyl-carrier protein] reductase / trans-2-enoyl-CoA reductase (NAD+): AYR47_15255.
13. Octanoyl-[acp] + Malonyl-[acyl-carrier protein] => 3-Oxodecanoyl-[acp]. Octanoyl-[acp] + Malonyl-[acyl-carrier protein] <=> 3-Oxodecanoyl-[acp] + CO2 + Acyl-carrier protein (R04960, EC 2.3.1.179, 2.3.1.41). Catalysed by 3-oxoacyl-[acyl-carrier-protein] synthase I: AYR47_09310; 3-oxoacyl-[acyl-carrier-protein] synthase II: AYR47_09295, AYR47_30315.
14. 3-Oxodecanoyl-[acp] => (3R)-3-Hydroxydecanoyl-[acyl-carrier protein]. (3R)-3-Hydroxydecanoyl-[acyl-carrier protein] + NADP+ <=> 3-Oxodecanoyl-[acp] + NADPH (R04534, EC 1.1.1.100). Catalysed by 3-oxoacyl-[acyl-carrier protein] reductase: AYR47_08310, fabG, AYR47_12675, AYR47_17160, AYR47_25190, AYR47_25200, AYR47_26170, AYR47_26840, AYR47_30000.
15. (3R)-3-Hydroxydecanoyl-[acyl-carrier protein] => trans-Dec-2-enoyl-[acp]. (3R)-3-Hydroxydecanoyl-[acyl-carrier protein] <=> trans-Dec-2-enoyl-[acp] + H2O (R04535, EC 4.2.1.59). Catalysed by 3-hydroxyacyl-[acyl-carrier protein] dehydratase / trans-2-decenoyl-[acyl-carrier protein] isomerase: AYR47_16340; 3-hydroxyacyl-[acyl-carrier-protein] dehydratase: AYR47_13610.
16. trans-Dec-2-enoyl-[acp] => Decanoyl-[acp]. Decanoyl-[acp] + NAD+ <=> trans-Dec-2-enoyl-[acp] + NADH + H+ (R04961, EC 1.3.1.9). Catalysed by enoyl-[acyl-carrier protein] reductase / trans-2-enoyl-CoA reductase (NAD+): AYR47_15255.
17. Decanoyl-[acp] + Malonyl-[acyl-carrier protein] => 3-Oxododecanoyl-[acp]. Decanoyl-[acp] + Malonyl-[acyl-carrier protein] <=> 3-Oxododecanoyl-[acp] + CO2 + Acyl-carrier protein (R04963, EC 2.3.1.179, 2.3.1.41). Catalysed by 3-oxoacyl-[acyl-carrier-protein] synthase I: AYR47_09310; 3-oxoacyl-[acyl-carrier-protein] synthase II: AYR47_09295, AYR47_30315.
18. 3-Oxododecanoyl-[acp] => (3R)-3-Hydroxydodecanoyl-[acyl-carrier protein]. (3R)-3-Hydroxydodecanoyl-[acyl-carrier protein] + NADP+ <=> 3-Oxododecanoyl-[acp] + NADPH + H+ (R04964, EC 1.1.1.100). Catalysed by 3-oxoacyl-[acyl-carrier protein] reductase: AYR47_08310, fabG, AYR47_12675, AYR47_17160, AYR47_25190, AYR47_25200, AYR47_26170, AYR47_26840, AYR47_30000.
19. (3R)-3-Hydroxydodecanoyl-[acyl-carrier protein] => trans-Dodec-2-enoyl-[acp]. (3R)-3-Hydroxydodecanoyl-[acyl-carrier protein] <=> trans-Dodec-2-enoyl-[acp] + H2O (R04965, EC 4.2.1.59). Catalysed by 3-hydroxyacyl-[acyl-carrier protein] dehydratase / trans-2-decenoyl-[acyl-carrier protein] isomerase: AYR47_16340; 3-hydroxyacyl-[acyl-carrier-protein] dehydratase: AYR47_13610.
20. trans-Dodec-2-enoyl-[acp] => Dodecanoyl-[acyl-carrier protein]. Dodecanoyl-[acyl-carrier protein] + NAD+ <=> trans-Dodec-2-enoyl-[acp] + NADH + H+ (R04724, EC 1.3.1.9). Catalysed by enoyl-[acyl-carrier protein] reductase / trans-2-enoyl-CoA reductase (NAD+): AYR47_15255.
21. Dodecanoyl-[acyl-carrier protein] + Malonyl-[acyl-carrier protein] => 3-Oxotetradecanoyl-[acp]. Dodecanoyl-[acyl-carrier protein] + Malonyl-[acyl-carrier protein] <=> 3-Oxotetradecanoyl-[acp] + CO2 + Acyl-carrier protein (R04726, EC 2.3.1.179, 2.3.1.41). Catalysed by 3-oxoacyl-[acyl-carrier-protein] synthase I: AYR47_09310; 3-oxoacyl-[acyl-carrier-protein] synthase II: AYR47_09295, AYR47_30315.
22. 3-Oxotetradecanoyl-[acp] => (3R)-3-Hydroxytetradecanoyl-[acyl-carrier protein]. (3R)-3-Hydroxytetradecanoyl-[acyl-carrier protein] + NADP+ <=> 3-Oxotetradecanoyl-[acp] + NADPH + H+ (R04566, EC 1.1.1.100). Catalysed by 3-oxoacyl-[acyl-carrier protein] reductase: AYR47_08310, fabG, AYR47_12675, AYR47_17160, AYR47_25190, AYR47_25200, AYR47_26170, AYR47_26840, AYR47_30000.
23. (3R)-3-Hydroxytetradecanoyl-[acyl-carrier protein] => trans-Tetradec-2-enoyl-[acp]. (3R)-3-Hydroxytetradecanoyl-[acyl-carrier protein] <=> trans-Tetradec-2-enoyl-[acp] + H2O (R04568, EC 4.2.1.59). Catalysed by 3-hydroxyacyl-[acyl-carrier protein] dehydratase / trans-2-decenoyl-[acyl-carrier protein] isomerase: AYR47_16340; 3-hydroxyacyl-[acyl-carrier-protein] dehydratase: AYR47_13610.
24. trans-Tetradec-2-enoyl-[acp] => Tetradecanoyl-[acp]. Tetradecanoyl-[acp] + NAD+ <=> trans-Tetradec-2-enoyl-[acp] + NADH + H+ (R04966, EC 1.3.1.9). Catalysed by enoyl-[acyl-carrier protein] reductase / trans-2-enoyl-CoA reductase (NAD+): AYR47_15255.
25. Tetradecanoyl-[acp] + Malonyl-[acyl-carrier protein] => 3-Oxohexadecanoyl-[acp]. Tetradecanoyl-[acp] + Malonyl-[acyl-carrier protein] <=> 3-Oxohexadecanoyl-[acp] + CO2 + Acyl-carrier protein (R04968, EC 2.3.1.179, 2.3.1.41). Catalysed by 3-oxoacyl-[acyl-carrier-protein] synthase I: AYR47_09310; 3-oxoacyl-[acyl-carrier-protein] synthase II: AYR47_09295, AYR47_30315.
26. 3-Oxohexadecanoyl-[acp] => (3R)-3-Hydroxypalmitoyl-[acyl-carrier protein]. (3R)-3-Hydroxypalmitoyl-[acyl-carrier protein] + NADP+ <=> 3-Oxohexadecanoyl-[acp] + NADPH + H+ (R04543, EC 1.1.1.100). Catalysed by 3-oxoacyl-[acyl-carrier protein] reductase: AYR47_08310, fabG, AYR47_12675, AYR47_17160, AYR47_25190, AYR47_25200, AYR47_26170, AYR47_26840, AYR47_30000.
27. (3R)-3-Hydroxypalmitoyl-[acyl-carrier protein] => trans-Hexadec-2-enoyl-[acp]. (3R)-3-Hydroxypalmitoyl-[acyl-carrier protein] <=> trans-Hexadec-2-enoyl-[acp] + H2O (R04544, EC 4.2.1.59). Catalysed by 3-hydroxyacyl-[acyl-carrier protein] dehydratase / trans-2-decenoyl-[acyl-carrier protein] isomerase: AYR47_16340; 3-hydroxyacyl-[acyl-carrier-protein] dehydratase: AYR47_13610.
28. trans-Hexadec-2-enoyl-[acp] => Hexadecanoyl-[acp]. Hexadecanoyl-[acp] + NAD+ <=> trans-Hexadec-2-enoyl-[acp] + NADH + H+ (R04969, EC 1.3.1.9). Catalysed by enoyl-[acyl-carrier protein] reductase / trans-2-enoyl-CoA reductase (NAD+): AYR47_15255.

beta-Oxidation (module M00087, complete in this genome):
1. Palmitoyl-CoA => trans-Hexadec-2-enoyl-CoA. Palmitoyl-CoA + FAD <=> trans-Hexadec-2-enoyl-CoA + FADH2 (R01279, EC 1.3.8.7, 1.3.8.8, 1.3.99.-). Catalysed by acyl-CoA dehydrogenase: AYR47_18005, AYR47_23825, AYR47_26255; long-chain-acyl-CoA dehydrogenase: AYR47_11510; acyl-CoA dehydrogenase: fadE (AYR47_16570), AYR47_24100.
2. trans-Hexadec-2-enoyl-CoA <=> (S)-3-Hydroxyhexadecanoyl-CoA. (S)-3-Hydroxyhexadecanoyl-CoA <=> trans-Hexadec-2-enoyl-CoA + H2O (R04738, EC 4.2.1.17). Catalysed by enoyl-CoA hydratase: AYR47_22505, AYR47_28225; 3-hydroxyacyl-CoA dehydrogenase / enoyl-CoA hydratase / 3-hydroxybutyryl-CoA epimerase: AYR47_30105; 3-hydroxyacyl-CoA dehydrogenase / enoyl-CoA hydratase / 3-hydroxybutyryl-CoA epimerase / enoyl-CoA isomerase: fadB (AYR47_15025).
3. (S)-3-Hydroxyhexadecanoyl-CoA <=> 3-Oxopalmitoyl-CoA. (S)-3-Hydroxyhexadecanoyl-CoA + NAD+ <=> 3-Oxopalmitoyl-CoA + NADH + H+ (R04737, EC 1.1.1.35). Catalysed by 3-hydroxyacyl-CoA dehydrogenase / enoyl-CoA hydratase / 3-hydroxybutyryl-CoA epimerase: AYR47_30105; 3-hydroxyacyl-CoA dehydrogenase / enoyl-CoA hydratase / 3-hydroxybutyryl-CoA epimerase / enoyl-CoA isomerase: fadB.
4. 3-Oxopalmitoyl-CoA <=> Tetradecanoyl-CoA + Acetyl-CoA. Tetradecanoyl-CoA + Acetyl-CoA <=> CoA + 3-Oxopalmitoyl-CoA (R03991, EC 2.3.1.16). Catalysed by acetyl-CoA acyltransferase: fadA (AYR47_15030), AYR47_28295.
5. Tetradecanoyl-CoA => trans-Tetradec-2-enoyl-CoA. Tetradecanoyl-CoA + FAD <=> trans-Tetradec-2-enoyl-CoA + FADH2 (R03990, EC 1.3.8.7, 1.3.8.8, 1.3.99.-). Catalysed by acyl-CoA dehydrogenase: AYR47_18005, AYR47_23825, AYR47_26255; long-chain-acyl-CoA dehydrogenase: AYR47_11510; acyl-CoA dehydrogenase: fadE, AYR47_24100.
6. trans-Tetradec-2-enoyl-CoA <=> (S)-3-Hydroxytetradecanoyl-CoA. (S)-3-Hydroxytetradecanoyl-CoA <=> trans-Tetradec-2-enoyl-CoA + H2O (R04740, EC 4.2.1.17). Catalysed by enoyl-CoA hydratase: AYR47_22505, AYR47_28225; 3-hydroxyacyl-CoA dehydrogenase / enoyl-CoA hydratase / 3-hydroxybutyryl-CoA epimerase: AYR47_30105; 3-hydroxyacyl-CoA dehydrogenase / enoyl-CoA hydratase / 3-hydroxybutyryl-CoA epimerase / enoyl-CoA isomerase: fadB.
7. (S)-3-Hydroxytetradecanoyl-CoA <=> 3-Oxotetradecanoyl-CoA. (S)-3-Hydroxytetradecanoyl-CoA + NAD+ <=> 3-Oxotetradecanoyl-CoA + NADH (R04739, EC 1.1.1.35). Catalysed by 3-hydroxyacyl-CoA dehydrogenase / enoyl-CoA hydratase / 3-hydroxybutyryl-CoA epimerase: AYR47_30105; 3-hydroxyacyl-CoA dehydrogenase / enoyl-CoA hydratase / 3-hydroxybutyryl-CoA epimerase / enoyl-CoA isomerase: fadB.
8. 3-Oxotetradecanoyl-CoA <=> Lauroyl-CoA + Acetyl-CoA. Lauroyl-CoA + Acetyl-CoA <=> CoA + 3-Oxotetradecanoyl-CoA (R03858, EC 2.3.1.16). Catalysed by acetyl-CoA acyltransferase: fadA, AYR47_28295.
9. Lauroyl-CoA => 2-trans-Dodecenoyl-CoA. Lauroyl-CoA + FAD <=> 2-trans-Dodecenoyl-CoA + FADH2 (R03857, EC 1.3.8.7, 1.3.8.8, 1.3.99.-). Catalysed by acyl-CoA dehydrogenase: AYR47_18005, AYR47_23825, AYR47_26255; long-chain-acyl-CoA dehydrogenase: AYR47_11510; acyl-CoA dehydrogenase: fadE, AYR47_24100.
10. 2-trans-Dodecenoyl-CoA <=> (S)-3-Hydroxydodecanoyl-CoA. (S)-3-Hydroxydodecanoyl-CoA <=> 2-trans-Dodecenoyl-CoA + H2O (R04170, EC 4.2.1.17). Catalysed by enoyl-CoA hydratase: AYR47_22505, AYR47_28225; 3-hydroxyacyl-CoA dehydrogenase / enoyl-CoA hydratase / 3-hydroxybutyryl-CoA epimerase: AYR47_30105; 3-hydroxyacyl-CoA dehydrogenase / enoyl-CoA hydratase / 3-hydroxybutyryl-CoA epimerase / enoyl-CoA isomerase: fadB.
11. (S)-3-Hydroxydodecanoyl-CoA <=> 3-Oxododecanoyl-CoA. (S)-3-Hydroxydodecanoyl-CoA + NAD+ <=> 3-Oxododecanoyl-CoA + NADH + H+ (R04741, EC 1.1.1.35). Catalysed by 3-hydroxyacyl-CoA dehydrogenase / enoyl-CoA hydratase / 3-hydroxybutyryl-CoA epimerase: AYR47_30105; 3-hydroxyacyl-CoA dehydrogenase / enoyl-CoA hydratase / 3-hydroxybutyryl-CoA epimerase / enoyl-CoA isomerase: fadB.
12. 3-Oxododecanoyl-CoA <=> Decanoyl-CoA + Acetyl-CoA. Decanoyl-CoA + Acetyl-CoA <=> CoA + 3-Oxododecanoyl-CoA (R04742, EC 2.3.1.16). Catalysed by acetyl-CoA acyltransferase: fadA, AYR47_28295.
13. Decanoyl-CoA => trans-Dec-2-enoyl-CoA. Decanoyl-CoA + FAD <=> trans-Dec-2-enoyl-CoA + FADH2 (R04754, EC 1.3.8.7, 1.3.8.8, 1.3.99.-). Catalysed by acyl-CoA dehydrogenase: AYR47_18005, AYR47_23825, AYR47_26255; long-chain-acyl-CoA dehydrogenase: AYR47_11510; acyl-CoA dehydrogenase: fadE, AYR47_24100.
14. trans-Dec-2-enoyl-CoA <=> (S)-Hydroxydecanoyl-CoA. (S)-Hydroxydecanoyl-CoA <=> trans-Dec-2-enoyl-CoA + H2O (R04744, EC 4.2.1.17). Catalysed by enoyl-CoA hydratase: AYR47_22505, AYR47_28225; 3-hydroxyacyl-CoA dehydrogenase / enoyl-CoA hydratase / 3-hydroxybutyryl-CoA epimerase: AYR47_30105; 3-hydroxyacyl-CoA dehydrogenase / enoyl-CoA hydratase / 3-hydroxybutyryl-CoA epimerase / enoyl-CoA isomerase: fadB.
15. (S)-Hydroxydecanoyl-CoA <=> 3-Oxodecanoyl-CoA. Reaction R04743. No gene is listed for this step.
16. 3-Oxodecanoyl-CoA <=> Octanoyl-CoA + Acetyl-CoA. Octanoyl-CoA + Acetyl-CoA <=> CoA + 3-Oxodecanoyl-CoA (R03778, EC 2.3.1.16). Catalysed by acetyl-CoA acyltransferase: fadA, AYR47_28295.
17. Octanoyl-CoA => trans-Oct-2-enoyl-CoA. Octanoyl-CoA + FAD <=> trans-Oct-2-enoyl-CoA + FADH2 (R03777, EC 1.3.8.7, 1.3.8.8, 1.3.99.-). Catalysed by acyl-CoA dehydrogenase: AYR47_18005, AYR47_23825, AYR47_26255; long-chain-acyl-CoA dehydrogenase: AYR47_11510; acyl-CoA dehydrogenase: fadE, AYR47_24100.
18. trans-Oct-2-enoyl-CoA <=> (S)-3-Hydroxyoctanoyl-CoA. (S)-3-Hydroxyoctanoyl-CoA <=> trans-Oct-2-enoyl-CoA + H2O (R04746, EC 4.2.1.17). Catalysed by enoyl-CoA hydratase: AYR47_22505, AYR47_28225; 3-hydroxyacyl-CoA dehydrogenase / enoyl-CoA hydratase / 3-hydroxybutyryl-CoA epimerase: AYR47_30105; 3-hydroxyacyl-CoA dehydrogenase / enoyl-CoA hydratase / 3-hydroxybutyryl-CoA epimerase / enoyl-CoA isomerase: fadB.
19. (S)-3-Hydroxyoctanoyl-CoA <=> 3-Oxooctanoyl-CoA. (S)-3-Hydroxyoctanoyl-CoA + NAD+ <=> 3-Oxooctanoyl-CoA + NADH + H+ (R04745, EC 1.1.1.35). Catalysed by 3-hydroxyacyl-CoA dehydrogenase / enoyl-CoA hydratase / 3-hydroxybutyryl-CoA epimerase: AYR47_30105; 3-hydroxyacyl-CoA dehydrogenase / enoyl-CoA hydratase / 3-hydroxybutyryl-CoA epimerase / enoyl-CoA isomerase: fadB.
20. 3-Oxooctanoyl-CoA <=> Hexanoyl-CoA + Acetyl-CoA. Hexanoyl-CoA + Acetyl-CoA <=> CoA + 3-Oxooctanoyl-CoA (R04747, EC 2.3.1.16). Catalysed by acetyl-CoA acyltransferase: fadA, AYR47_28295.
21. Hexanoyl-CoA => trans-Hex-2-enoyl-CoA. Hexanoyl-CoA + FAD <=> trans-Hex-2-enoyl-CoA + FADH2 (R04751, EC 1.3.8.1, 1.3.8.7, 1.3.8.8, 1.3.99.-). Catalysed by butyryl-CoA dehydrogenase: AYR47_22510; acyl-CoA dehydrogenase: AYR47_18005, AYR47_23825, AYR47_26255; long-chain-acyl-CoA dehydrogenase: AYR47_11510; acyl-CoA dehydrogenase: fadE, AYR47_24100.
22. trans-Hex-2-enoyl-CoA <=> (S)-Hydroxyhexanoyl-CoA. (S)-Hydroxyhexanoyl-CoA <=> trans-Hex-2-enoyl-CoA + H2O (R04749, EC 4.2.1.17). Catalysed by enoyl-CoA hydratase: AYR47_22505, AYR47_28225; 3-hydroxyacyl-CoA dehydrogenase / enoyl-CoA hydratase / 3-hydroxybutyryl-CoA epimerase: AYR47_30105; 3-hydroxyacyl-CoA dehydrogenase / enoyl-CoA hydratase / 3-hydroxybutyryl-CoA epimerase / enoyl-CoA isomerase: fadB.
23. (S)-Hydroxyhexanoyl-CoA <=> 3-Oxohexanoyl-CoA. (S)-Hydroxyhexanoyl-CoA + NAD+ <=> 3-Oxohexanoyl-CoA + NADH + H+ (R04748, EC 1.1.1.35). Catalysed by 3-hydroxyacyl-CoA dehydrogenase / enoyl-CoA hydratase / 3-hydroxybutyryl-CoA epimerase: AYR47_30105; 3-hydroxyacyl-CoA dehydrogenase / enoyl-CoA hydratase / 3-hydroxybutyryl-CoA epimerase / enoyl-CoA isomerase: fadB.
24. 3-Oxohexanoyl-CoA <=> Butanoyl-CoA + Acetyl-CoA. Acetyl-CoA + Butanoyl-CoA <=> CoA + 3-Oxohexanoyl-CoA (R01177, EC 2.3.1.16, 2.3.1.9). Catalysed by acetyl-CoA C-acetyltransferase: AYR47_03370, AYR47_10455, AYR47_17715, AYR47_22515, AYR47_24085, AYR47_30110; acetyl-CoA acyltransferase: fadA, AYR47_28295.
25. Butanoyl-CoA <=> Crotonoyl-CoA. Butanoyl-CoA + FAD <=> FADH2 + Crotonoyl-CoA (R01175, EC 1.3.8.1, 1.3.8.7, 1.3.99.-). Catalysed by butyryl-CoA dehydrogenase: AYR47_22510; acyl-CoA dehydrogenase: AYR47_18005, AYR47_23825, AYR47_26255; acyl-CoA dehydrogenase: fadE, AYR47_24100.
26. Crotonoyl-CoA <=> (S)-3-Hydroxybutanoyl-CoA. (S)-3-Hydroxybutanoyl-CoA <=> Crotonoyl-CoA + H2O (R03026, EC 4.2.1.17). Catalysed by enoyl-CoA hydratase: AYR47_22505, AYR47_28225; 3-hydroxyacyl-CoA dehydrogenase / enoyl-CoA hydratase / 3-hydroxybutyryl-CoA epimerase: AYR47_30105; 3-hydroxyacyl-CoA dehydrogenase / enoyl-CoA hydratase / 3-hydroxybutyryl-CoA epimerase / enoyl-CoA isomerase: fadB.
27. (S)-3-Hydroxybutanoyl-CoA <=> Acetoacetyl-CoA. (S)-3-Hydroxybutanoyl-CoA + NAD+ <=> Acetoacetyl-CoA + NADH + H+ (R01975, EC 1.1.1.35). Catalysed by 3-hydroxyacyl-CoA dehydrogenase / enoyl-CoA hydratase / 3-hydroxybutyryl-CoA epimerase: AYR47_30105; 3-hydroxyacyl-CoA dehydrogenase / enoyl-CoA hydratase / 3-hydroxybutyryl-CoA epimerase / enoyl-CoA isomerase: fadB.
28. Acetoacetyl-CoA <=> Acetyl-CoA. 2 Acetyl-CoA <=> CoA + Acetoacetyl-CoA (R00238, EC 2.3.1.16, 2.3.1.9). Catalysed by acetyl-CoA C-acetyltransferase: AYR47_03370, AYR47_10455, AYR47_17715, AYR47_22515, AYR47_24085, AYR47_30110; acetyl-CoA acyltransferase: fadA, AYR47_28295.

Fatty acid biosynthesis, initiation (module M00082, complete in this genome):
1. Acetyl-CoA => Malonyl-CoA. ATP + Acetyl-CoA + HCO3- <=> ADP + Orthophosphate + Malonyl-CoA (R00742, EC 6.4.1.2). Catalysed by acetyl-CoA carboxylase, biotin carboxylase subunit: AYR47_10270; acetyl-CoA carboxylase carboxyl transferase subunit alpha: AYR47_13635; acetyl-CoA carboxylase carboxyl transferase subunit beta: AYR47_27490; acetyl-CoA carboxylase biotin carboxyl carrier protein: AYR47_10275.
2. Malonyl-CoA => Malonyl-[acyl-carrier protein]. Malonyl-CoA + Acyl-carrier protein <=> CoA + Malonyl-[acyl-carrier protein] (R01626, EC 2.3.1.39). Catalysed by [acyl-carrier-protein] S-malonyltransferase: AYR47_30330.
3. From the substrate of step 1: Acetyl-CoA => Acetyl-[acyl-carrier protein]. Reaction R01624. No gene is listed for this step.
4. Acetyl-[acyl-carrier protein] + Malonyl-[acyl-carrier protein] => Acetoacetyl-[acp]. Reaction R04355 (AYR47_09310, AYR47_09295, AYR47_30315), as in step 1 of module M00083.
- Alternative to steps 3-4: Acetyl-CoA + Malonyl-[acyl-carrier protein] => Acetoacetyl-[acp]. Acetyl-CoA + Malonyl-[acyl-carrier protein] <=> Acetoacetyl-[acp] + CoA + CO2 (R10707, EC 2.3.1.180). Catalysed by 3-oxoacyl-[acyl-carrier-protein] synthase III: AYR47_28945.

Further reactions:
- Hexadecanoic acid => Palmitoyl-CoA. ATP + Hexadecanoic acid + CoA <=> AMP + Palmitoyl-CoA + Diphosphate (R01280, EC 6.2.1.3). Catalysed by long-chain-fatty-acid---CoA ligase: AYR47_16375, AYR47_24080, AYR47_31025, AYR47_31030.
- Hexadecanoyl-[acp] => 3-Oxostearoyl-[acp]. Hexadecanoyl-[acp] + Malonyl-[acyl-carrier protein] <=> 3-Oxostearoyl-[acp] + Acyl-carrier protein + CO2 (R07762, EC 2.3.1.179, 2.3.1.41). Catalysed by 3-oxoacyl-[acyl-carrier-protein] synthase I: AYR47_09310; 3-oxoacyl-[acyl-carrier-protein] synthase II: AYR47_09295, AYR47_30315.
- 3-Oxostearoyl-[acp] => (3R)-3-Hydroxyoctadecanoyl-[acyl-carrier protein]. 3-Oxostearoyl-[acp] + NADPH + H+ <=> (3R)-3-Hydroxyoctadecanoyl-[acyl-carrier protein] + NADP+ (R07763, EC 1.1.1.100). Catalysed by 3-oxoacyl-[acyl-carrier protein] reductase: AYR47_08310, fabG, AYR47_12675, AYR47_17160, AYR47_25190, AYR47_25200, AYR47_26170, AYR47_26840, AYR47_30000.
- (3R)-3-Hydroxyoctadecanoyl-[acyl-carrier protein] => (2E)-Octadecenoyl-[acp]. (3R)-3-Hydroxyoctadecanoyl-[acyl-carrier protein] <=> (2E)-Octadecenoyl-[acp] + H2O (R07764, EC 2.3.1.-, 4.2.1.-). Catalysed by 3-hydroxyacyl-[acyl-carrier-protein] dehydratase: AYR47_13610.
- Links Stearoyl-CoA and Oleoyl-CoA. Stearoyl-CoA + 2 Ferrocytochrome b5 + Oxygen + 2 H+ <=> Oleoyl-CoA + 2 Ferricytochrome b5 + 2 H2O (R02222, EC 1.14.19.1). Catalysed by stearoyl-CoA desaturase (Delta-9 desaturase): AYR47_08070.

Modules complete in this genome:
- beta-Oxidation, acyl-CoA synthesis (M00086)
- Fatty acid biosynthesis, initiation (M00082)
- Fatty acid biosynthesis, elongation (M00083)
- beta-Oxidation (M00087)
